699037.5 (emmamglass/PATHGENN): Pyruvate metabolism
Organism: Clostridioides difficile M68
10 reactions and 31 genes.
The model file names no subsystems; reactions are grouped by the subsystem or pathway that their identifiers have in BiGG, VMH, KEGG or MetaCyc, so a group may be only a fragment of its pathway.
The model names genes by KEGG entries, such as asul:DFR86_10350. These are probably homologs, not this organism's own genes.

1. Glyoxalase Ii (rxn33079_c), EC 3.1.2.6
   (R)-S-Lactoylglutathione + H2O <-> GSH + D-Lactate + H+  (cytosol)
   Genes: asul:DFR86_10350 or haxi:HAALTHF_35130n or sdp:NCTC12225_02604 or cck:Ccar_10345 or mhaz:BHR79_00365 or hals:D7D81_11320 or cdf:CD630_27420 or dpi:BN4_11624 or aaq:AOC05_04190 or cno:NT01CX_1846 or vpn:A21D_01442 or roc:HF520_14930 or paej:H70737_11670 or ckl:CKL_3322 or amal:I607_02915

2. (R)-S-Lactoylglutathione methylglyoxal-lyase (isomerizing) (rxn38132_c), EC 4.4.1.5
   (R)-S-Lactoylglutathione <-> 2-Oxopropanal + GSH  (cytosol)
   Genes: efc:EFAU004_01644 or pdu:PDUR_27595 or gfe:Gferi_04810 or cdf:CD630_11340 or pdc:CDIF630_03933

3. Lactate Racemase (rxn01057_c), EC 5.1.2.1
   L-Lactate <-> D-Lactate  (cytosol)
   Genes: cdf:CD630_11700

4. D-Lactate Dehydrogenase (rxn34235_c), EC 1.1.1.28
   NAD + D-Lactate <-> NADH + Pyruvate + H+  (cytosol)
   Genes: cdf:CD630_03940

5. NTP:pyruvate O2-phosphotransferase (rxn01667_c), EC 2.7.1.40
   NTP + Pyruvate <-> NDP + Phosphoenolpyruvate + H+  (cytosol)
   Genes: cdc:CD196_3170

6. ATP:pyruvate, water phosphotransferase (rxn33266_c), EC 2.7.9.2
   H2O + ATP + Pyruvate -> Phosphate + AMP + Phosphoenolpyruvate + 3 H+  (cytosol)
   Genes: bsu:BSU35190

7. Pyruvate Formate Lyase (rxn34258_c), EC 2.3.1.54
   CoA + Pyruvate <-> Acetyl-CoA + Formate  (cytosol)
   Genes: dhy:DESAM_21113 or pca:Pcar_1397 or cdf:CD630_07590 or cale:FDN13_05170

8. Acetyl-CoA hydrolase (rxn30335_c), EC 3.1.2.1
   H2O + Acetyl-CoA -> CoA + Acetate + H+  (cytosol)
   Genes: rle:pRL90030

9. Ppdk (rxn20655_c), EC 2.7.9.1
   ATP + Phosphate + Pyruvate -> PPi + AMP + Phosphoenolpyruvate + 2 H+  (cytosol)
   Genes: cdc:CD196_2254

10. 'malic' enzyme (rxn37872_c), EC 1.1.1.38, 1.1.1.39
   NAD + L-Malate <-> NADH + CO2 + Pyruvate  (cytosol)
   Genes: pdc:CDIF630_01141